# Cardiolipin Biosynthesis CL(18:0/16:0/22:5(4Z,7Z,10Z,13Z,16Z)/22:5(7Z,10Z,13Z,16Z,19Z)) (SMP0069408, PW070421)

Organism: Mus musculus
Category: Metabolic

## Summary
Cardiolipin (CL) is an important component of the inner mitochondrial membrane where it constitutes about 20% of the total lipid composition. It is essential for the optimal function of numerous enzymes that are involved in mitochondrial energy metabolism (Wikipedia). Cardiolipin biosynthesis occurs mainly in the mitochondria, but there also exists an alternative synthesis route for CDP-diacylglycerol that takes place in the endoplasmic reticulum. This second route may supplement this pathway. All membrane-localized enzymes are coloured dark green in the image. First, dihydroxyacetone phosphate (or glycerone phosphate) from glycolysis is used by the cytosolic enzyme glycerol-3-phosphate dehydrogenase [NAD(+)] to synthesize sn-glycerol 3-phosphate. Second, the mitochondrial outer membrane enzyme glycerol-3-phosphate acyltransferase esterifies an acyl-group to the sn-1 position of sn-glycerol 3-phosphate to form 1-acyl-sn-glycerol 3-phosphate (lysophosphatidic acid or LPA). Third, the enzyme 1-acyl-sn-glycerol-3-phosphate acyltransferase converts LPA into phosphatidic acid (PA or 1,2-diacyl-sn-glycerol 3-phosphate) by esterifying an acyl-group to the sn-2 position of the glycerol backbone. PA is then transferred to the inner mitochondrial membrane to continue cardiolipin synthesis. Fourth, magnesium-dependent phosphatidate cytidylyltransferase catalyzes the conversion of PA into CDP-diacylglycerol. Fifth, CDP-diacylglycerol--glycerol-3-phosphate 3-phosphatidyltransferase synthesizes phosphatidylglycerophosphate (PGP). Sixth, phosphatidylglycerophosphatase and protein-tyrosine phosphatase dephosphorylates PGP to form phosphatidylglycerol (PG). Last, cardiolipin synthase catalyzes the synthesis of cardiolipin by transferring a phosphatidyl group from a second CDP-diacylglycerol to PG. It requires a divalent metal cation cofactor.

## Steps
1. NADH + Dihydroxyacetone phosphate + Hydrogen Ion => NAD + Glycerol 3-phosphate; catalyst: Glycerol-3-phosphate dehydrogenase [NAD(+)], cytoplasmic (Gpd1)
2. Stearoyl-CoA + Glycerol 3-phosphate => Coenzyme A + LPA(18:0/0:0); catalyst: Glycerol-3-phosphate acyltransferase 1, mitochondrial (Gpam)
3. LPA(18:0/0:0) + Palmityl-CoA => Coenzyme A + PA(18:0/16:0); catalyst: 1-acyl-sn-glycerol-3-phosphate acyltransferase epsilon (Agpat5)
4. Transport: PA(18:0/16:0) [Mitochondrial Outer Membrane] => PA(18:0/16:0) [Mitochondrial Inner Membrane]
5. Cytidine triphosphate + PA(18:0/16:0) => Pyrophosphate + CDP-DG(18:0/16:0); catalyst: Phosphatidate cytidylyltransferase 2 (Cds2); EC 2.7.7.41
6. CDP-DG(18:0/16:0) + Glycerol 3-phosphate => Cytidine monophosphate + PGP(18:0/16:0); catalyst: CDP-diacylglycerol--glycerol-3-phosphate 3-phosphatidyltransferase, mitochondrial (Pgs1); EC 2.7.8.5
7. Water + PGP(18:0/16:0) => PG(18:0/16:0) + Phosphate; catalyst: Phosphatidylglycerophosphatase and protein-tyrosine phosphatase 1 (Ptpmt1)
8. PG(18:0/16:0) + CDP-DG(22:5(4Z,7Z,10Z,13Z,16Z)/22:5(7Z,10Z,13Z,16Z,19Z)) => Cytidine monophosphate + CL(18:0/16:0/22:5(4Z,7Z,10Z,13Z,16Z)/22:5(7Z,10Z,13Z,16Z,19Z)); catalyst: Cardiolipin synthase (CMP-forming) (Crls1)

## Linked pathways
Glycolysis via Dihydroxyacetone phosphate

## Proteins
Glycerol-3-phosphate acyltransferase 1, mitochondrial (Gpam, Q61586); Phosphatidylglycerophosphatase and protein-tyrosine phosphatase 1 (Ptpmt1, Q66GT5); CDP-diacylglycerol--glycerol-3-phosphate 3-phosphatidyltransferase, mitochondrial (Pgs1, Q8BHF7); Phosphatidate cytidylyltransferase 2 (Cds2, Q99L43); 1-acyl-sn-glycerol-3-phosphate acyltransferase epsilon (Agpat5, Q9D1E8); Cardiolipin synthase (CMP-forming) (Crls1, Q80ZM8); Glycerol-3-phosphate dehydrogenase [NAD(+)], cytoplasmic (Gpd1, P13707)

## Metabolites
CDP-DG(18:0/16:0); CDP-DG(22:5(4Z,7Z,10Z,13Z,16Z)/22:5(7Z,10Z,13Z,16Z,19Z)); CL(18:0/16:0/22:5(4Z,7Z,10Z,13Z,16Z)/22:5(7Z,10Z,13Z,16Z,19Z)); Coenzyme A; Cytidine monophosphate; Cytidine triphosphate; Dihydroxyacetone phosphate; Glycerol 3-phosphate; Hydrogen Ion; LPA(18:0/0:0); NAD; NADH; PA(18:0/16:0); PG(18:0/16:0); PGP(18:0/16:0); Palmityl-CoA; Phosphate; Pyrophosphate; Stearoyl-CoA; Water